Path2Models BMID000000140722: Galactose metabolism
Organism: Megasphaera elsdenii DSM 20460
10 reactions and 9 genes.
The model assigns no subsystems; reactions are grouped by the KEGG pathway of their KEGG reaction, so a group may be only a fragment of its pathway. Arrows are two-way because the pipeline did not curate directions.

reaction | equation | compartment | EC | gene rule | PMID
MNXR34277_i: alpha-D-Glucose 1-phosphate 1,6-phosphomutase | alpha-D-glucose 6-phosphate(2-) <-> alpha-D-glucose 1-phosphate(2-) | intracellular | 5.4.2.10, 5.4.2.2, 5.4.2.5, 5.4.2.6, 5.4.2.8 | MELS_1912 | -
MNXR37123_i: UTP:alpha-D-glucose-1-phosphate uridylyltransferase | H(+) + diphosphate(3-) + UDP-D-glucose(2-) <-> H(+) + UTP (3-) + alpha-D-glucose 1-phosphate(2-) | intracellular | 2.7.7.9 | MELS_1219 | -
MNXR59464_i: UTP:D-Tagatose 6-phosphate 1-phosphotransferase | 2 H(+) + D-tagatose 1,6-bisphosphate + UDP <-> UTP (3-) + D-tagatofuranose 6-phosphate(2-) | intracellular | 2.7.1.11 | MELS_1875 | -
MNXR4173_i: ATP:D-tagatose-6-phosphate 1-phosphotransferase | H(+) + D-tagatose 1,6-bisphosphate + ADP <-> ATP + D-tagatofuranose 6-phosphate(2-) | intracellular | 2.7.1.11, 2.7.1.144, 2.7.1.145, 2.7.1.56 | MELS_1875 | -
MNXR59463_i: CTP:D-Tagatose 6-phosphate 1-phosphotransferase | 2 H(+) + D-tagatose 1,6-bisphosphate + CDP <-> CTP(3-) + D-tagatofuranose 6-phosphate(2-) | intracellular | 2.7.1.11 | MELS_1875 | -
MNXR59465_i: ITP:D-Tagatose 6-phosphate 1-phosphotransferase | 2 H(+) + D-tagatose 1,6-bisphosphate + IDP <-> ITP(3-) + D-tagatofuranose 6-phosphate(2-) | intracellular | 2.7.1.11 | MELS_1875 | -
MNXR14890_i: ATP:alpha-D-glucose 6-phosphotransferase | H(+) + alpha-D-glucose 6-phosphate(2-) + ADP <-> ATP + alpha-D-glucose | intracellular | 2.7.1.1, 2.7.1.2 | MELS_0324 or MELS_0384 | -
MNXR14892_i: alpha-D-Glucose 6-phosphate phosphohydrolase | H2O + alpha-D-glucose 6-phosphate(2-) <-> phosphate + alpha-D-glucose | intracellular | 3.1.3.9 | MELS_0324 or MELS_0384 | -
MNXR55928_i: sucrose glucohydrolase | sucrose + H2O <-> beta-D-fructofuranose + D-glucopyranose | intracellular | 3.2.1.10, 3.2.1.20, 3.2.1.26, 3.2.1.48 | MELS_0381 | -
MNXR55998_i: UDP-glucose 4-epimerase | UDP-D-glucose(2-) <-> UDP-alpha-D-galactose | intracellular | 5.1.3.2 | MELS_0200 or MELS_0841 or MELS_0956 | -

Genes: MELS_1912, MELS_0324, MELS_0384, MELS_1219, MELS_1875, MELS_0381, MELS_0200, MELS_0841, MELS_0956